Model Exported from COBRA Toolbox (emilpaulitz/PCM): MetaCyc:NAD salvage (plants)
Organism: an organism or community that the file does not name
5 reactions and 1 gene.

1. NAD+ phosphohydrolase, EC 3.6.1.22, 3.6.1.9
   H2O, water + NAD+ + 0.00900115 prot_Q94A82 → Adenosine 5-monophosphate + 2 H+, proton + Nicotinamide D-ribonucleotide  (chloroplast)
   Genes: At5g20070
   Rhea 11800, 11801; KEGG R00103; MetaNetX MNXR145755
   Note: Imported from aragem model, gpr from Uniprot

2. nicotinamide amidohydrolase, EC 3.5.1.19
   H2O, water + H+, proton + Nicotinamide + 0.446751 prot_standard → Nicotinate + Ammonia  (chloroplast)
   Rhea 14545, 14546; KEGG R01268; MetaNetX MNXR101977
   Note: Evidence and GPR from Uniprot or BRENDA

3. 5-phospho-alpha-D-ribose 1-diphosphate:nicotinate ligase (ADP, diphosphate-forming), EC 6.3.4.21
   H2O, water + Adenosine 5-triphosphate + Nicotinate + 5-Phosphoribosyl 1-pyrophosphate + 0.446751 prot_standard → Adenosine 5-diphosphate + Orthophosphate + Diphosphate, Pyrophosphate + H+, proton + Nicotinic acid ribonucleotide  (chloroplast)
   Rhea 36163, 36164; KEGG R01724; MetaNetX MNXR188489
   Note: Evidence and GPR from Uniprot or BRENDA

4. ATP:nicotinamide-nucleotide adenylyltransferase, EC 2.7.7.1, 2.7.7.18
   Adenosine 5-triphosphate + H+, proton + Nicotinic acid ribonucleotide + 0.446751 prot_standard → Diphosphate, Pyrophosphate + Deamino-NAD+  (chloroplast)
   Rhea 22860, 22861; KEGG R03005; MetaNetX MNXR188513
   Note: Evidence and GPR from Uniprot or BRENDA

5. deamido-NAD+:L-glutamine amido-ligase (AMP-forming), EC 6.3.5.1
   H2O, water + Adenosine 5-triphosphate + Glutamine + Deamino-NAD+ + 0.446751 prot_standard → Adenosine 5-monophosphate + Diphosphate, Pyrophosphate + Glutamate + H+, proton + NAD+  (chloroplast)
   Rhea 24384, 24385; KEGG R00257; MetaNetX MNXR190938
   Note: Evidence and GPR from Uniprot or BRENDA